# Ribosome - Acinetobacter baumannii BJAB0715
KEGG pathway abab03010
Organism: Acinetobacter baumannii BJAB0715 (Prokaryotes > Bacteria > other Gammaproteobacteria > Acinetobacter)
Projected from a reference pathway through KEGG orthologs, so not all of it need apply to this organism.
Class: Genetic Information Processing > Translation

[Genes]
- BJAB0715_rRNA10: 16S ribosomal RNA [K01977]
- BJAB0715_rRNA15: 16S ribosomal RNA [K01977]
- BJAB0715_rRNA18: 16S ribosomal RNA [K01977]
- BJAB0715_rRNA3: 16S ribosomal RNA [K01977]
- BJAB0715_rRNA4: 16S ribosomal RNA [K01977]
- BJAB0715_rRNA7: 16S ribosomal RNA [K01977]
- BJAB0715_rRNA11: 23S ribosomal RNA [K01980]
- BJAB0715_rRNA14: 23S ribosomal RNA [K01980]
- BJAB0715_rRNA17: 23S ribosomal RNA [K01980]
- BJAB0715_rRNA2: 23S ribosomal RNA [K01980]
- BJAB0715_rRNA5: 23S ribosomal RNA [K01980]
- BJAB0715_rRNA8: 23S ribosomal RNA [K01980]
- BJAB0715_rRNA1: 5S ribosomal RNA [K01985]
- BJAB0715_rRNA12: 5S ribosomal RNA [K01985]
- BJAB0715_rRNA13: 5S ribosomal RNA [K01985]
- BJAB0715_rRNA16: 5S ribosomal RNA [K01985]
- BJAB0715_rRNA6: 5S ribosomal RNA [K01985]
- BJAB0715_rRNA9: 5S ribosomal RNA [K01985]
- BJAB0715_01803: Ribosomal protein S1 [K02945]
- BJAB0715_02728: Ribosomal protein S2 [K02967]
- BJAB0715_03426: Ribosomal protein S3 [K02982]
- BJAB0715_03408: Ribosomal protein S4-related protein [K02986]
- BJAB0715_03415: Ribosomal protein S5 [K02988]
- BJAB0715_02556: Ribosomal protein S6 [K02990]
- BJAB0715_00853: Ribosomal protein S7 [K02992]
- BJAB0715_03418: Ribosomal protein S8 [K02994]
- BJAB0715_03352: Ribosomal protein S9 [K02996]
- BJAB0715_03433: Ribosomal protein S10 [K02946]
- BJAB0715_03409: Ribosomal protein S11 [K02948]
- BJAB0715_00852: Ribosomal protein S12 [K02950]
- BJAB0715_03410: Ribosomal protein S13 [K02952]
- BJAB0715_03419: Ribosomal protein S14 [K02954]
- BJAB0715_00398: Ribosomal protein S15P/S13E [K02956]
- BJAB0715_03520: Ribosomal protein S16 [K02959]
- BJAB0715_03423: Ribosomal protein S17 [K02961]
- BJAB0715_02557: Ribosomal protein S18 [K02963]
- BJAB0715_03428: Ribosomal protein S19 [K02965]
- BJAB0715_01827: Ribosomal protein S20 [K02968]
- BJAB0715_02642: Ribosomal protein S21 [K02970]
- BJAB0715_00326: Ribosomal protein L1 [K02863]
- BJAB0715_03429: Ribosomal protein L2 [K02886]
- BJAB0715_03432: Ribosomal protein L3 [K02906]
- BJAB0715_03431: Ribosomal protein L4 [K02926]
- BJAB0715_03420: Ribosomal protein L5 [K02931]
- BJAB0715_03417: Ribosomal protein L6P/L9E [K02933]
- BJAB0715_02558: Ribosomal protein L9 [K02939]
- BJAB0715_00327: Ribosomal protein L10 [K02864]
- BJAB0715_00325: Ribosomal protein L11 [K02867]
- BJAB0715_00328: Ribosomal protein L7/L12 [K02935]
- BJAB0715_03351: Ribosomal protein L13 [K02871]
- BJAB0715_03422: Ribosomal protein L14 [K02874]
- BJAB0715_03413: Ribosomal protein L15 [K02876]
- BJAB0715_03425: Ribosomal protein L16/L10E [K02878]
- BJAB0715_03406: Ribosomal protein L17 [K02879]
- BJAB0715_03416: Ribosomal protein L18 [K02881]
- BJAB0715_03517: Ribosomal protein L19 [K02884]
- BJAB0715_00640: Ribosomal protein L20 [K02887]
- BJAB0715_03109: Ribosomal protein L21 [K02888]
- BJAB0715_03427: Ribosomal protein L22 [K02890]
- BJAB0715_03430: Ribosomal protein L23 [K02892]
- BJAB0715_03421: Ribosomal protein L24 [K02895]
- BJAB0715_00820: Ribosomal protein L25 (general stress protein Ctc) [K02897]
- BJAB0715_03108: Ribosomal protein L27 [K02899]
- BJAB0715_00487: Ribosomal protein L28 [K02902]
- BJAB0715_03424: hypothetical protein [K02904]
- BJAB0715_03414: Ribosomal protein L30/L7E [K02907]
- BJAB0715_00427: Ribosomal protein L31 [K02909]
- BJAB0715_02812: Ribosomal protein L31 [K02909]
- BJAB0715_00808: Ribosomal protein L32 [K02911]
- BJAB0715_00486: Ribosomal protein L33 [K02913]
- BJAB0715_00017: Ribosomal protein L34 [K02914]
- BJAB0715_00639: Ribosomal protein L35 [K02916]
- BJAB0715_03411: Ribosomal protein L36 [K02919]
